Non-homologous end-joining - Pseudomonas sp. CCOS 191
KEGG pathway psec03450
Organism: Pseudomonas sp. CCOS 191 (Prokaryotes > Bacteria > other Gammaproteobacteria > Pseudomonas)
Genes are placed on KEGG's reference pathway by orthology. The organism may not use every step.
Class: Genetic Information Processing > Replication and repair

Genes:
CCOS191_2696: putative DNA repair protein [K10979]
CCOS191_2691: ATP-dependent DNA ligase [K01971; EC 6.5.1.1]
